Lysine biosynthesis in an organism or community that the file does not name
Subsystem of CH8-bin.22 (IdunBurgos/Enrichment_cultures_GEM_analysis), a genome-scale metabolic model of an organism or community that the file does not name. It holds 3 reactions and 1 gene.
The model file names no subsystems; reactions are grouped by the subsystem or pathway that their identifiers have in BiGG, VMH, KEGG or MetaCyc, so a group may be only a fragment of its pathway.

- Acetyl-CoA + H2O + 2,3,4,5-Tetrahydrodipicolinate <-> CoA + N-Acetyl-L-2-amino-6-oxopimelate in the cytosol. L-2,3,4,5-tetrahydrodipicolinate N2-acetyltransferase (EC 2.3.1.-, 2.3.1.89), no gene assigned.
- L-Glutamate + N-Acetyl-L-2-amino-6-oxopimelate <-> 2-Oxoglutarate + N6-Acetyl-LL-2,6-diaminoheptanedioate in the cytosol. E N-acetyl-L,L-diaminopimelate aminotransferase (EC 2.6.1.-), encoded by gene470.
- H2O + N6-Acetyl-LL-2,6-diaminoheptanedioate <-> LL-2,6-Diaminoheptanedioate + Acetate in the cytosol. N-acetyl-L,L-diaminopimelate deacetylase (EC 3.5.1.47), no gene assigned.